AGORA2 Staphylococcus aureus M0396: Histidine metabolism
Organism: Staphylococcus aureus M0396
17 reactions and 18 genes.

- ATP + 5-Phospho-alpha-D-ribose 1-diphosphate -> Diphosphate + 1-(5-Phosphoribosyl)-ATP in the cytosol. ATP phosphoribosyltransferase (EC 2.4.2.17), encoded by 1158529.3.183_1.peg or 1158529.3.184_2.peg.
- H2O + 1-(5-Phosphoribosyl)-ATP -> H+ + Diphosphate + 1-(5-Phosphoribosyl)-AMP in the cytosol. phosphoribosyl-ATP pyrophosphatase (EC 3.6.1.31), encoded by 1158529.3.176_5_4.peg.
- H2O + 1-(5-Phosphoribosyl)-AMP -> 1-(5-Phosphoribosyl)-5-[(5-phosphoribosylamino)methylideneamino]imidazole-4-carboxamide in the cytosol. phosphoribosyl-AMP cyclohydrolase (EC 3.5.4.19), encoded by 1158529.3.176_5_4.peg.
- 1-(5-Phosphoribosyl)-5-[(5-phosphoribosylamino)methylideneamino]imidazole-4-carboxamide <-> 5-[(5-phospho-1-deoxyribulos-1-ylamino)methylideneamino]-1-(5-phosphoribosyl)imidazole-4-carboxamide in the cytosol. 1-(5-phosphoribosyl)-5-[(5-phosphoribosylamino)methylideneamino)imidazole-4-carboxamide isomerase (EC 5.3.1.16), encoded by 1158529.3.178_6.peg.
- L-glutamine + 5-[(5-phospho-1-deoxyribulos-1-ylamino)methylideneamino]-1-(5-phosphoribosyl)imidazole-4-carboxamide -> 5-Amino-1-(5-Phospho-D-ribosyl)imidazole-4-carboxamide + D-erythro-1-(Imidazol-4-yl)glycerol 3-phosphate + L-glutamate + H+ in the cytosol. Imidazole-glycerol-3-phosphate synthase (EC 2.4.2.-), encoded by 1158529.3.179_7.peg.
- D-erythro-1-(Imidazol-4-yl)glycerol 3-phosphate -> H2O + 3-(Imidazol-4-yl)-2-oxopropyl phosphate in the cytosol. imidazoleglycerol-phosphate dehydratase (EC 4.2.1.19), encoded by 1158529.3.180_8.peg.
- 2-Oxoglutarate + L-Histidinol phosphate <-> L-glutamate + 3-(Imidazol-4-yl)-2-oxopropyl phosphate in the cytosol. Histidinol-phosphate aminotransferase (EC 2.6.1.9), encoded by UI7_RS08310 and UI7_RS04860.
- H2O + L-Histidinol phosphate -> L-Histidinol + phosphate in the cytosol. histidinol-phosphatase (EC 3.1.3.15), no gene assigned.
- H2O + L-Histidinol + 2 NAD+ -> 3 H+ + L-histidine + 2 NADH in the cytosol. histidinol dehydrogenase (EC 1.1.1.23), encoded by 1158529.3.182_15.peg.
- L-histidine -> Ammonium + Urocanate in the cytosol. Histidase (EC 4.3.1.3), encoded by UI7_RS05085.
- H2O + Urocanate -> 4-Imidazolone-5-propanoate in the cytosol. Urocanase (EC 4.2.1.49), encoded by UI7_RS15820.
- 4-Imidazolone-5-propanoate + H2O -> N-Formimidoyl-L-glutamate + H+ in the cytosol. Imidazolonepropionase (EC 3.5.2.7), encoded by UI7_RS15815.
- N-Formimidoyl-L-glutamate + H2O + H+ -> Formamide + L-glutamate in the cytosol. formimidoylglutamase (EC 3.5.3.8), encoded by UI7_RS15840.
- L-Histidinol + NAD+ <-> H+ + L-Histidinal + NADH in the cytosol. L-histidinol:NAD+ oxidoreductase, encoded by UI7_RS04865.
- H2O + L-Histidinal + NAD+ -> 2 H+ + L-histidine + NADH in the cytosol. L-histidinal:NAD+ oxidoreductase, encoded by UI7_RS04865.
- H2O + imidazole-4-acetaldehyde + NAD+ -> 2 H+ + imidazol-4-ylacetate + NADH in the cytosol. Imidazole Acetaldeyde Dehydrogenase (EC 1.2.1.3), encoded by UI7_RS14195 or UI7_RS14805.
- H2O + Indole-3-acetamide -> indole-3-acetate + Ammonium in the cytosol. iad[c] amidohydrolase (EC 3.5.1.4), encoded by UI7_RS14360 or UI7_RS14355.